AGORA 1.03 Spirosoma linguale DSM 74: Nucleotide salvage pathway
Organism: Spirosoma linguale DSM 74
3 reactions and 4 genes.

1. Guanine Phosphoribosyltransferase, EC 2.4.2.22, 2.4.2.7, 2.4.2.8
   Guanine + 5-Phospho-alpha-D-ribose 1-diphosphate => GMP + Diphosphate  (cytosol)
   Genes: g.1845.peg.4221

2. Hypoxanthine Phosphoribosyltransferase (Hypoxanthine), EC 2.4.2.8
   Hypoxanthine + 5-Phospho-alpha-D-ribose 1-diphosphate => IMP + Diphosphate  (cytosol)
   Genes: g.1845.peg.4221

3. uracil phosphoribosyltransferase, EC 2.4.2.9
   5-Phospho-alpha-D-ribose 1-diphosphate + uracil => Diphosphate + UMP  (cytosol)
   Genes: (g.1845.peg.5787 or g.1845.peg.5539 or g.1845.peg.2594) and (g.1845.peg.5787 or g.1845.peg.2594)

Genes: g.1845.peg.4221, g.1845.peg.5787, g.1845.peg.5539, g.1845.peg.2594